Inositol phosphate metabolism in Streptococcus mutans ATCC 25175
Subsystem of AGORA 1.03 Streptococcus mutans ATCC 25175, a genome-scale metabolic model of Streptococcus mutans ATCC 25175. It holds 3 reactions and 1 gene.

reaction | equation | compartment | EC | gene rule | PMID
MI1PP: Myo-Inositol 1-Phosphatase | Water + 1D-myo-inositol 1-phosphate(2-) → myo-inositol + hydrogenphosphate | cytosol | 3.1.3.25 | g.31498.CDS.1763 | -
MI3PP: Myo-Inositol 3-Phosphatase | Water + 1D-myo-inositol 3-phosphate(2-) → myo-inositol + hydrogenphosphate | cytosol | 3.1.3.25 | g.31498.CDS.1763 | -
MI4PP: Myo-Inositol 4-Phosphatase | Water + 1D-myo-inositol 4-phosphate(2-) → myo-inositol + hydrogenphosphate | cytosol | 3.1.3.25 | g.31498.CDS.1763 | -